branched-chain alpha-keto acid dehydrogenase complex (for 4-methyl-2-oxopentanoate)) in an organism or community that the file does not name
Subsystem of ELEG2014-04.16 (LewisLabUCSD/celegans_reconciliation), a genome-scale metabolic model of an organism or community that the file does not name. It holds 4 reactions and 3 genes.

1. 4-methyl-2-oxopentanoate:[dihydrolipoyllysine-residue (2-methylpropanoyl)transferase]                        lipoyllysine 2-oxidoreductase (decarboxylating, acceptor-2-methylpropanoylating) (RXN909_32_m), EC 1.2.4.4
   4-methyl-2-oxopentanoate + an [apo BCAA dehydrogenase E2 protein] N6-(lipoyl)lysine -> lipoamide acyltransferase N6-(S-[3-methylbutanoyl]dihydrolipoyl)lysine + CO2  (mitochondrion)
   Genes: (Y39E4A.3) or (tag-173)

2. 3-methylbutanoyl-CoA:enzyme N6-(dihydrolipoyl)lysine S-(3-methylbutanoyl)transferase (RXN909_33_m), EC 2.3.1.168
   lipoamide acyltransferase N6-(S-[3-methylbutanoyl]dihydrolipoyl)lysine + CoA -> an [apo BCAA dehydrogenase E2 protein] N6-(dihydrolipoyl)lysine + isovaleryl-CoA  (mitochondrion)
   Genes: ZK669.4

3. 4-methyl-2-oxopentanoate:[dihydrolipoyllysine-residue (2-methylpropanoyl)transferase]                        lipoyllysine 2-oxidoreductase (decarboxylating, acceptor-2-methylpropanoylating) (RXN909_32_c), EC 1.2.4.4
   4-methyl-2-oxopentanoate + an [apo BCAA dehydrogenase E2 protein] N6-(lipoyl)lysine -> lipoamide acyltransferase N6-(S-[3-methylbutanoyl]dihydrolipoyl)lysine + CO2  (cytosol)
   Genes: (Y39E4A.3) or (tag-173)

4. 3-methylbutanoyl-CoA:enzyme N6-(dihydrolipoyl)lysine S-(3-methylbutanoyl)transferase (RXN909_33_c), EC 2.3.1.168
   lipoamide acyltransferase N6-(S-[3-methylbutanoyl]dihydrolipoyl)lysine + CoA -> an [apo BCAA dehydrogenase E2 protein] N6-(dihydrolipoyl)lysine + isovaleryl-CoA  (cytosol)
   Genes: ZK669.4